One subsystem of CH (cumbof/muODE), a genome-scale metabolic model of an organism or community that the file does not name: 75 reactions and 7 genes.

1. Dodecanoyl-[acyl-carrier protein]:malonyl-CoA C-acyltransferase(decarboxylating, oxoacyl- and enoyl-reducing), EC 1.3.1.9
   H+ + NADH + (2E)-Dodecenoyl-[acp] → NAD + Dodecanoyl-ACP  (cytosol)
   Genes: CP036523_1_308 or CP036523_1_819
   KEGG R04724; MetaNetX MNXR109080

2. dodecanoyl-[acyl-carrier-protein]:malonyl-[acyl-carrier-protein] C-acyltransferase (decarboxylating), EC 2.3.1.179, 2.3.1.41
   H+ + Dodecanoyl-ACP + Malonyl-acyl-carrierprotein- → CO2 + 3-oxotetradecanoyl-acp + ACP  (cytosol)
   Genes: CP036523_1_308 or CP036523_1_818 or CP036523_1_821 or CP036523_1_823
   KEGG R04726; MetaNetX MNXR109082

3. (3R)-3-Hydroxytetradecanoyl-[acyl-carrier-protein]:NADP+ oxidoreductase, EC 2.3.1.85, 2.3.1.86
   NADP + HMA ⇌ H+ + NADPH + 3-oxotetradecanoyl-acp  (cytosol)
   Genes: CP036523_1_308 or CP036523_1_778 or CP036523_1_821
   KEGG R04566; MetaNetX MNXR94944

4. (3R)-3-Hydroxybutanoyl-[acyl-carrier-protein] hydro-lyase, EC 4.2.1.59
   (R)-3-Hydroxybutanoyl-[acyl-carrier protein] → H2O + But-2-enoyl-[acyl-carrier protein]  (cytosol)
   Genes: CP036523_1_255
   KEGG R04428; MetaNetX MNXR94886

5. Butyryl-[acyl-carrier protein]:malonyl-CoA C-acyltransferase(decarboxylating, oxoacyl- and enoyl-reducing), EC 1.3.1.9
   H+ + NADH + But-2-enoyl-[acyl-carrier protein] → NAD + Butyryl-ACP  (cytosol)
   Genes: CP036523_1_308 or CP036523_1_819
   KEGG R04429; MetaNetX MNXR108883

6. butyryl-[acyl-carrier protein]:malonyl-[acyl-carrier-protein] C-acyltransferase (decarboxylating), EC 2.3.1.179, 2.3.1.41
   H+ + Butyryl-ACP + Malonyl-acyl-carrierprotein- → CO2 + 3-Oxohexanoyl-[acp] + ACP  (cytosol)
   Genes: CP036523_1_308 or CP036523_1_818 or CP036523_1_821 or CP036523_1_823
   KEGG R04952; MetaNetX MNXR109245

7. (3R)-3-Hydroxyhexanoyl-[acyl-carrier-protein]:NADP+ oxidoreductase, EC 2.3.1.85, 2.3.1.86
   NADP + D-3-Hydroxyhexanoyl-[acp] ⇌ H+ + NADPH + 3-Oxohexanoyl-[acp]  (cytosol)
   Genes: CP036523_1_308 or CP036523_1_778 or CP036523_1_821
   KEGG R04953; MetaNetX MNXR94952

8. 3-hydroxyacyl-[acyl-carrier-protein] dehydratase (n-C4:0), EC 4.2.1.59
   (R)-3-Hydroxyacyl-[acyl-carrier protein] ⇌ H2O + But-2-enoyl-[acyl-carrier protein]  (cytosol)
   Genes: CP036523_1_255

9. (3R)-3-Hydroxybutanoyl-[acyl-carrier-protein] hydro-lyase, EC 2.3.1.85, 2.3.1.86
   D-3-Hydroxyhexanoyl-[acp] ⇌ H2O + (2E)-Hexenoyl-[acp]  (cytosol)
   Genes: CP036523_1_255 or CP036523_1_308 or CP036523_1_821
   KEGG R04954; MetaNetX MNXR94887

10. Hexanoyl-[acyl-carrier protein]:malonyl-CoA C-acyltransferase(decarboxylating, oxoacyl- and enoyl-reducing), EC 1.3.1.9
   H+ + NADH + (2E)-Hexenoyl-[acp] → NAD + Hexanoyl-ACP  (cytosol)
   Genes: CP036523_1_308 or CP036523_1_819
   KEGG R04955; MetaNetX MNXR109246

11. hexanoyl-[acyl-carrier protein]:malonyl-[acyl-carrier-protein] C-acyltransferase (decarboxylating), EC 2.3.1.179, 2.3.1.41
   H+ + Hexanoyl-ACP + Malonyl-acyl-carrierprotein- → CO2 + 3-oxooctanoyl-acp + ACP  (cytosol)
   Genes: CP036523_1_308 or CP036523_1_818 or CP036523_1_821 or CP036523_1_823
   KEGG R04957; MetaNetX MNXR109248

12. (3R)-3-Hydroxyoctanoyl-[acyl-carrier-protein]:NADP+ oxidoreductase, EC 2.3.1.85, 2.3.1.86
   NADP + (R)-3-Hydroxyoctanoyl-[acyl-carrier protein] ⇌ H+ + NADPH + 3-oxooctanoyl-acp  (cytosol)
   Genes: CP036523_1_308 or CP036523_1_778 or CP036523_1_821
   KEGG R04536; MetaNetX MNXR94953

13. (3R)-3-Hydroxypalmitoyl-[acyl-carrier-protein] hydro-lyase, EC 2.3.1.85, 2.3.1.86
   R-3-hydroxypalmitoyl-acyl-carrierprotein- ⇌ H2O + (2E)-Hexadecenoyl-[acp]  (cytosol)
   Genes: CP036523_1_255 or CP036523_1_308 or CP036523_1_821
   KEGG R04544; MetaNetX MNXR94881

14. Hexadecanoyl-[acyl-carrier protein]:malonyl-CoA C-acyltransferase(decarboxylating, oxoacyl- and enoyl-reducing), EC 1.3.1.9
   H+ + NADH + (2E)-Hexadecenoyl-[acp] → NAD + hexadecanoyl-acp  (cytosol)
   Genes: CP036523_1_308 or CP036523_1_819
   KEGG R04969; MetaNetX MNXR109258

15. trans hexadecenoyl-[acp] reductase, EC 1.3.1.9
   H+ + NADH + (2E)-Hexadecenoyl-[acp] → NAD + Palmitoyl-ACP  (cytosol)
   Genes: CP036523_1_819

16. 3-oxoacyl-[acyl-carrier-protein] synthase (n-C18:0), EC 2.3.1.179, 2.3.1.41
   H+ + Malonyl-acyl-carrierprotein- + Palmitoyl-ACP → CO2 + ACP + 3-Oxooctadecanoyl-[acyl-carrier protein]  (cytosol)
   Genes: CP036523_1_823

17. 3-oxoacyl-[acyl-carrier-protein] reductase (n-C18:0), EC 1.1.1.100
   H+ + NADPH + 3-Oxooctadecanoyl-[acyl-carrier protein] ⇌ NADP + R-3-Hydroxyoctadecanoyl-acyl-carrierprotein-  (cytosol)
   Genes: CP036523_1_778

18. 3-hydroxyacyl-[acyl-carrier-protein] dehydratase (n-C18:0), EC 4.2.1.59
   R-3-Hydroxyoctadecanoyl-acyl-carrierprotein- → H2O + trans-octadec-2-enoyl-[acyl-carrier protein]  (cytosol)
   Genes: CP036523_1_255
   KEGG R07764; MetaNetX MNXR94883

19. (3R)-3-Hydroxybutanoyl-[acyl-carrier-protein] hydro-lyase, EC 2.3.1.85, 2.3.1.86
   (R)-3-Hydroxyoctanoyl-[acyl-carrier protein] → H2O + (2E)-Octenoyl-[acp]  (cytosol)
   Genes: CP036523_1_255 or CP036523_1_308 or CP036523_1_821
   KEGG R04537; MetaNetX MNXR94888

20. Octanoyl-[acyl-carrier protein]:malonyl-CoA C-acyltransferase(decarboxylating, oxoacyl- and enoyl-reducing), EC 1.3.1.9
   H+ + NADH + (2E)-Octenoyl-[acp] → NAD + Octanoyl-ACP  (cytosol)
   Genes: CP036523_1_308 or CP036523_1_819
   KEGG R04958; MetaNetX MNXR109249

21. Octanoyl-[acyl-carrier protein]:malonyl-[acyl-carrier-protein] C-acyltransferase (decarboxylating), EC 2.3.1.179, 2.3.1.41
   H+ + Octanoyl-ACP + Malonyl-acyl-carrierprotein- → CO2 + 3-oxodecanoyl-acp + ACP  (cytosol)
   Genes: CP036523_1_308 or CP036523_1_818 or CP036523_1_821 or CP036523_1_823
   KEGG R04960; MetaNetX MNXR109251

22. (3R)-3-Hydroxydecanoyl-[acyl-carrier-protein]:NADP+ oxidoreductase, EC 2.3.1.85, 2.3.1.86
   H+ + NADPH + 3-oxodecanoyl-acp → NADP + (R)-3-Hydroxydecanoyl-[acyl-carrier protein]  (cytosol)
   Genes: CP036523_1_308 or CP036523_1_778 or CP036523_1_821
   KEGG R04534; MetaNetX MNXR94941

23. (3R)-3-Hydroxybutanoyl-[acyl-carrier-protein] hydro-lyase, EC 2.3.1.85, 2.3.1.86
   (R)-3-Hydroxydecanoyl-[acyl-carrier protein] ⇌ H2O + (2E)-Decenoyl-[acp]  (cytosol)
   Genes: CP036523_1_255 or CP036523_1_308 or CP036523_1_821
   KEGG R04535; MetaNetX MNXR94876

24. Decanoyl-[acyl-carrier protein]:malonyl-CoA C-acyltransferase(decarboxylating, oxoacyl- and enoyl-reducing), EC 1.3.1.9
   H+ + NADH + (2E)-Decenoyl-[acp] → NAD + Decanoyl-ACP  (cytosol)
   Genes: CP036523_1_308 or CP036523_1_819
   KEGG R04961; MetaNetX MNXR109252

25. Decanoyl-[acyl-carrier protein]:malonyl-[acyl-carrier-protein] C-acyltransferase (decarboxylating), EC 2.3.1.179, 2.3.1.41
   H+ + Decanoyl-ACP + Malonyl-acyl-carrierprotein- → CO2 + 3-oxododecanoyl-acp + ACP  (cytosol)
   Genes: CP036523_1_308 or CP036523_1_818 or CP036523_1_821 or CP036523_1_823
   KEGG R04963; MetaNetX MNXR109254

26. (3R)-3-Hydroxydodecanoyl-[acyl-carrier-protein]:NADP+ oxidoreductase, EC 2.3.1.85, 2.3.1.86
   NADP + D-3-Hydroxydodecanoyl-[acp] ⇌ H+ + NADPH + 3-oxododecanoyl-acp  (cytosol)
   Genes: CP036523_1_308 or CP036523_1_778 or CP036523_1_821
   KEGG R04964; MetaNetX MNXR94942

27. (3R)-3-Hydroxypalmitoyl-[acyl-carrier-protein] hydro-lyase, EC 2.3.1.85, 2.3.1.86
   HMA ⇌ H2O + (2E)-Tetradecenoyl-[acp]  (cytosol)
   Genes: CP036523_1_255 or CP036523_1_308 or CP036523_1_821
   KEGG R04568; MetaNetX MNXR94879

28. Tetradecanoyl-[acyl-carrier protein]:malonyl-CoA C-acyltransferase(decarboxylating, oxoacyl- and enoyl-reducing), EC 1.3.1.9
   H+ + NADH + (2E)-Tetradecenoyl-[acp] → NAD + Myristoyl-ACP  (cytosol)
   Genes: CP036523_1_308 or CP036523_1_819
   KEGG R04966; MetaNetX MNXR109255

29. Tetradecanoyl-[acyl-carrier protein]:malonyl-[acyl-carrier-protein] C-acyltransferase (decarboxylating), EC 2.3.1.179, 2.3.1.41
   H+ + Myristoyl-ACP + Malonyl-acyl-carrierprotein- → CO2 + 3-oxohexadecanoyl-acp + ACP  (cytosol)
   Genes: CP036523_1_308 or CP036523_1_818 or CP036523_1_821 or CP036523_1_823
   KEGG R04968; MetaNetX MNXR109257

30. (3R)-3-Hydroxypalmitoyl-[acyl-carrier-protein]:NADP+ oxidoreductase, EC 2.3.1.85, 2.3.1.86
   NADP + R-3-hydroxypalmitoyl-acyl-carrierprotein- ⇌ H+ + NADPH + 3-oxohexadecanoyl-acp  (cytosol)
   Genes: CP036523_1_308 or CP036523_1_778 or CP036523_1_821
   KEGG R04543; MetaNetX MNXR94946

31. (3R)-3-Hydroxybutanoyl-[acyl-carrier protein]:NADP+ oxidoreductase, EC 2.3.1.85, 2.3.1.86
   NADP + (R)-3-Hydroxybutanoyl-[acyl-carrier protein] ⇌ H+ + NADPH + Acetoacetyl-ACP  (cytosol)
   Genes: CP036523_1_308 or CP036523_1_778 or CP036523_1_821
   KEGG R04533; MetaNetX MNXR94951

32. Acyl-[acyl-carrier-protein]:malonyl-[acyl-carrier-protein] C-acyltransferase (decarboxylating), EC 2.3.1.179, 2.3.1.41
   H+ + Malonyl-acyl-carrierprotein- + Acetyl-ACP → CO2 + Acetoacetyl-ACP + ACP  (cytosol)
   Genes: CP036523_1_308 or CP036523_1_818 or CP036523_1_821 or CP036523_1_823
   KEGG R04355; MetaNetX MNXR100912

33. 4-methyl-3-oxo-hexanoyl-ACP:NADP+ oxidoreductase, EC 1.1.1.100
   H+ + NADPH + 4-methyl-3-oxo-hexanoyl-ACP ⇌ NADP + 4-methyl-3-hydroxy-hexanoyl-ACP  (cytosol)
   Genes: CP036523_1_778

34. 6-methyl-3-oxo-octanoyl-ACP:NADP+ oxidoreductase, EC 1.1.1.100
   H+ + NADPH + 6-methyl-3-oxo-octanoyl-ACP ⇌ NADP + 6-methyl-3-hydroxy-octanoyl-ACP  (cytosol)
   Genes: CP036523_1_778

35. 8-methyl-3-oxo-decanoyl-ACP:NADP+ oxidoreductase, EC 1.1.1.100
   H+ + NADPH + 8-methyl-3-oxo-decanoyl-ACP ⇌ NADP + 8-methyl-3-hydroxy-decanoyl-ACP  (cytosol)
   Genes: CP036523_1_778

36. 10-methyl-3-oxo-dodecanoyl-ACP:NADP+ oxidoreductase, EC 1.1.1.100
   H+ + NADPH + 10-methyl-3-oxo-dodecanoyl-ACP ⇌ NADP + 10-methyl-3-hydroxy-dodecanoyl-ACP  (cytosol)
   Genes: CP036523_1_778

37. 12-methyl-3-oxo-tetra-decanoyl-ACP:NADP+ oxidoreductase, EC 1.1.1.100
   H+ + NADPH + 12-methyl-3-oxo-tetra-decanoyl-ACP ⇌ NADP + 12-methyl-3-hydroxy-tetra-decanoyl-ACP  (cytosol)
   Genes: CP036523_1_778

38. 14-methyl-3-oxo-hexa-decanoyl-ACP:NADP+ oxidoreductase, EC 1.1.1.100
   H+ + NADPH + 14-methyl-3-oxo-hexa-decanoyl-ACP ⇌ NADP + 14-methyl-3-hydroxy-hexa-decanoyl-ACP  (cytosol)
   Genes: CP036523_1_778

39. 5-methyl-3-oxo-hexanoyl-ACP:NADP+ oxidoreductase, EC 1.1.1.100
   H+ + NADPH + 5-methyl-3-oxo-hexanoyl-ACP ⇌ NADP + 5-methyl-3-hydroxy-hexanoyl-ACP  (cytosol)
   Genes: CP036523_1_778

40. 7-methyl-3-oxo-octanoyl-ACP:NADP+ oxidoreductase, EC 1.1.1.100
   H+ + NADPH + 7-methyl-3-oxo-octanoyl-ACP ⇌ NADP + 7-methyl-3-hydroxy-octanoyl-ACP  (cytosol)
   Genes: CP036523_1_778

41. 9-methyl-3-oxo-decanoyl-ACP:NADP+ oxidoreductase, EC 1.1.1.100
   H+ + NADPH + 9-methyl-3-oxo-decanoyl-ACP ⇌ NADP + 9-methyl-3-hydroxy-decanoyl-ACP  (cytosol)
   Genes: CP036523_1_778

42. 11-methyl-3-oxo-dodecanoyl-ACP:NADP+ oxidoreductase, EC 1.1.1.100
   H+ + NADPH + 11-methyl-3-oxo-dodecanoyl-ACP ⇌ NADP + 11-methyl-3-hydroxy-dodecanoyl-ACP  (cytosol)
   Genes: CP036523_1_778

43. 13-methyl-3-oxo-tetra-decanoyl-ACP:NADP+ oxidoreductase, EC 1.1.1.100
   H+ + NADPH + 13-methyl-3-oxo-tetra-decanoyl-ACP ⇌ NADP + 13-methyl-3-hydroxy-tetra-decanoyl-ACP  (cytosol)
   Genes: CP036523_1_778

44. 15-methyl-3-oxo-hexa-decanoyl-ACP:NADP+ oxidoreductase, EC 1.1.1.100
   H+ + NADPH + 15-methyl-3-oxo-hexa-decanoyl-ACP ⇌ NADP + 15-methyl-3-hydroxy-hexa-decanoyl-ACP  (cytosol)
   Genes: CP036523_1_778

45. 4-methyl-3-oxo-pentanoyl-ACP:NADP+ oxidoreductase, EC 1.1.1.100
   H+ + NADPH + 4-methyl-3-oxo-pentanoyl-ACP ⇌ NADP + 4-methyl-3-hydroxy-pentanoyl-ACP  (cytosol)
   Genes: CP036523_1_778

46. 6-methyl-3-oxo-heptanoyl-ACP:NADP+ oxidoreductase, EC 1.1.1.100
   H+ + NADPH + 6-methyl-3-oxo-heptanoyl-ACP ⇌ NADP + 6-methyl-3-hydroxy-heptanoyl-ACP  (cytosol)
   Genes: CP036523_1_778

47. 8-methyl-3-oxo-nonanoyl-ACP:NADP+ oxidoreductase, EC 1.1.1.100
   H+ + NADPH + 8-methyl-3-oxo-nonanoyl-ACP ⇌ NADP + 8-methyl-3-hydroxy-nonanoyl-ACP  (cytosol)
   Genes: CP036523_1_778

48. 10-methyl-3-oxo-undecanoyl-ACP:NADP+ oxidoreductase, EC 1.1.1.100
   H+ + NADPH + 10-methyl-3-oxo-undecanoyl-ACP ⇌ NADP + 10-methyl-3-hydroxy-undecanoyl-ACP  (cytosol)
   Genes: CP036523_1_778

49. 12-methyl-3-oxo-tridecanoyl-ACP:NADP+ oxidoreductase, EC 1.1.1.100
   H+ + NADPH + 12-methyl-3-oxo-tridecanoyl-ACP ⇌ NADP + 12-methyl-3-hydroxy-tridecanoyl-ACP  (cytosol)
   Genes: CP036523_1_778

50. 14-methyl-3-oxo-pentadecanoyl-ACP:NADP+ oxidoreductase, EC 1.1.1.100
   H+ + NADPH + 14-methyl-3-oxo-pentadecanoyl-ACP ⇌ NADP + 14-methyl-3-hydroxy-pentadecanoyl-ACP  (cytosol)
   Genes: CP036523_1_778

51. 3-Hydroxyoctodecanoyl-ACP:NADP+ oxidoreductase, EC 1.1.1.100
   H+ + NADPH + 3-Oxooctodecanoyl-ACP ⇌ NADP + 3-Hydroxyoctodecanoyl-ACP  (cytosol)
   Genes: CP036523_1_778

52. acyl-[acyl-carrier-protein]:NAD+ oxidoreductase, EC 1.3.1.9
   H+ + NADH + trans-2,3-Dehydroacyl-[acyl-carrier protein] → NAD + Acyl-[acyl-carrier protein]  (cytosol)
   Genes: CP036523_1_819
   KEGG R01403; MetaNetX MNXR106970

53. (3R)-3-Hydroxypalmitoyl-[acyl-carrier protein] hydro-lyase, EC 4.2.1.59
   R-3-hydroxypalmitoyl-acyl-carrierprotein- ⇌ H2O + 2-Hexadecenoyl-[acyl-carrier protein]  (cytosol)
   Genes: CP036523_1_255

54. rxn07579, EC 1.3.1.9
   H+ + NADH + (2E)-Octadecenoyl-[acp] → NAD + Stearoyl-[acyl-carrier protein]  (cytosol)
   Genes: CP036523_1_819
   KEGG R07765; MetaNetX MNXR111353

55. 3-oxoacyl-[acyl-carrier-protein] synthase (n-C12:1), EC 2.3.1.179, 2.3.1.41
   H+ + Malonyl-acyl-carrierprotein- + cis-dec-3-enoyl-[acyl-carrier protein] → CO2 + ACP + 3-oxo-cis-dodec-5-enoyl-[acyl-carrier protein]  (cytosol)
   Genes: CP036523_1_823

56. 3-oxoacyl-[acyl-carrier-protein] reductase (n-C12:1), EC 1.1.1.100
   H+ + NADPH + 3-oxo-cis-dodec-5-enoyl-[acyl-carrier protein] ⇌ NADP + (R)-3-hydroxy-cis-dodec-5-enoyl-[acyl-carrier protein]  (cytosol)
   Genes: CP036523_1_778

57. 3-hydroxyacyl-[acyl-carrier-protein] dehydratase (n-C12:1), EC 4.2.1.59
   (R)-3-hydroxy-cis-dodec-5-enoyl-[acyl-carrier protein] → H2O + trans-3-cis-5-dodecenoyl-[acyl-carrier protein]  (cytosol)
   Genes: CP036523_1_255

58. enoyl-[acyl-carrier-protein] reductase (NADH) (n-C12:1), EC 1.3.1.9
   H+ + NADH + trans-3-cis-5-dodecenoyl-[acyl-carrier protein] ⇌ NAD + cis-dodec-5-enoyl-[acyl-carrier protein]  (cytosol)
   Genes: CP036523_1_819

59. 3-oxoacyl-[acyl-carrier-protein] synthase (n-C14:1), EC 2.3.1.179, 2.3.1.41
   H+ + Malonyl-acyl-carrierprotein- + cis-dodec-5-enoyl-[acyl-carrier protein] → CO2 + ACP + 3-oxo-cis-myristol-7-eoyl-[acyl-carrier protein]  (cytosol)
   Genes: CP036523_1_823

60. 3-oxoacyl-[acyl-carrier-protein] reductase (n-C14:1), EC 1.1.1.100
   H+ + NADPH + 3-oxo-cis-myristol-7-eoyl-[acyl-carrier protein] ⇌ NADP + (R)-3-hydroxy-cis-myristol-7-eoyl-[acyl-carrier protein]  (cytosol)
   Genes: CP036523_1_778

61. 3-hydroxyacyl-[acyl-carrier-protein] dehydratase (n-C14:1), EC 4.2.1.59
   (R)-3-hydroxy-cis-myristol-7-eoyl-[acyl-carrier protein] → H2O + trans-3-cis-7-myristoleoyl-[acyl-carrier protein]  (cytosol)
   Genes: CP036523_1_255

62. enoyl-[acyl-carrier-protein] reductase (NADH) (n-C14:1), EC 1.3.1.9
   H+ + NADH + trans-3-cis-7-myristoleoyl-[acyl-carrier protein] ⇌ NAD + Tetradecenoyl-ACP  (cytosol)
   Genes: CP036523_1_819

63. 3-oxoacyl-[acyl-carrier-protein] synthase (n-C16:1), EC 2.3.1.179, 2.3.1.41
   H+ + Malonyl-acyl-carrierprotein- + Tetradecenoyl-ACP → CO2 + ACP + 3-oxo-cis-palm-9-eoyl-[acyl-carrier protein]  (cytosol)
   Genes: CP036523_1_823

64. 3-oxoacyl-[acyl-carrier-protein] reductase (n-C16:1), EC 1.1.1.100
   H+ + NADPH + 3-oxo-cis-palm-9-eoyl-[acyl-carrier protein] ⇌ NADP + (R)-3-hydroxy-cis-palm-9-eoyl-[acyl-carrier protein]  (cytosol)
   Genes: CP036523_1_778

65. 3-hydroxyacyl-[acyl-carrier-protein] dehydratase (n-C16:1), EC 4.2.1.59
   (R)-3-hydroxy-cis-palm-9-eoyl-[acyl-carrier protein] → H2O + trans-3-cis-9-palmitoleoyl-[acyl-carrier protein]  (cytosol)
   Genes: CP036523_1_255

66. enoyl-[acyl-carrier-protein] reductase (NADH) (n-C16:1), EC 1.3.1.9
   H+ + NADH + trans-3-cis-9-palmitoleoyl-[acyl-carrier protein] ⇌ NAD + Hexadecenoyl-ACP  (cytosol)
   Genes: CP036523_1_819

67. 3-oxoacyl-[acyl-carrier-protein] synthase (n-C18:1), EC 2.3.1.179, 2.3.1.41
   H+ + Malonyl-acyl-carrierprotein- + Hexadecenoyl-ACP → CO2 + ACP + 3-oxo-cis-vacc-11-enoyl-[acyl-carrier protein]  (cytosol)
   Genes: CP036523_1_823

68. 3-oxoacyl-[acyl-carrier-protein] reductase (n-C18:1), EC 1.1.1.100
   H+ + NADPH + 3-oxo-cis-vacc-11-enoyl-[acyl-carrier protein] ⇌ NADP + (R)-3-hydroxy-cis-vacc-11-enoyl-[acyl-carrier protein]  (cytosol)
   Genes: CP036523_1_778

69. 3-hydroxyacyl-[acyl-carrier-protein] dehydratase (n-C18:1), EC 4.2.1.59
   (R)-3-hydroxy-cis-vacc-11-enoyl-[acyl-carrier protein] → H2O + trans-3-cis-11-vacceoyl-[acyl-carrier protein]  (cytosol)
   Genes: CP036523_1_255

70. enoyl-[acyl-carrier-protein] reductase (NADH) (n-C18:1), EC 1.3.1.9
   H+ + NADH + trans-3-cis-11-vacceoyl-[acyl-carrier protein] ⇌ NAD + Octadecenoyl-ACP  (cytosol)
   Genes: CP036523_1_819

71. b-ketoacyl synthetase (Iso-C14:0), EC 2.3.1.179, 2.3.1.41
   12 H+ + 8 NADPH + 4 Malonyl-acyl-carrierprotein- + Iso-C6:0 ACP → 4 H2O + 4 CO2 + 8 NADP + 4 ACP + Iso-C14:0 ACP  (cytosol)
   Genes: CP036523_1_823

72. b-ketoacyl synthetase (Iso-C15:0), EC 2.3.1.179, 2.3.1.41
   12 H+ + 8 NADPH + 4 Malonyl-acyl-carrierprotein- + Iso-C7:0 ACP → 4 H2O + 4 CO2 + 8 NADP + 4 ACP + iso-C15:0 ACP  (cytosol)
   Genes: CP036523_1_823

73. b-ketoacyl synthetase (C15:0), EC 2.3.1.179, 2.3.1.41
   15 H+ + 10 NADPH + 5 Malonyl-acyl-carrierprotein- + Fatty Acid (n-C5:0 ACP) → 5 H2O + 5 CO2 + 10 NADP + 5 ACP + pentadecanoyl-ACP (n-C15:0ACP)  (cytosol)
   Genes: CP036523_1_823

74. b-ketoacyl synthetase (Iso-C16:0), EC 2.3.1.179, 2.3.1.41
   15 H+ + 10 NADPH + 5 Malonyl-acyl-carrierprotein- + Iso-C6:0 ACP → 5 H2O + 5 CO2 + 10 NADP + 5 ACP + Iso-C16:0 ACP  (cytosol)
   Genes: CP036523_1_823

75. b-ketoacyl synthetase (C17:0), EC 2.3.1.179, 2.3.1.41
   18 H+ + 12 NADPH + 6 Malonyl-acyl-carrierprotein- + Fatty Acid (n-C5:0 ACP) → 6 H2O + 6 CO2 + 12 NADP + 6 ACP + heptadecanoyl-ACP (n-C17:0ACP)  (cytosol)
   Genes: CP036523_1_823

Subsystem: gondoate biosynthesis (anaerobic)